Tryptophan metabolism in Bradyrhizobium japonicum USDA 6
Subsystem of AGORA2 Bradyrhizobium japonicum USDA 6, a genome-scale metabolic model of Bradyrhizobium japonicum USDA 6, version 2.01. It holds 14 reactions and 25 genes.

1. 5-Hydroxy-L-Tryptophan Decarboxy-Lyase (5HLTDL), EC 4.1.1.28
   5-hydroxy-L-tryptophan + H+ → CO2 + Serotonin  (cytosol)
   Genes: g.23376.CDS.6453

2. 5-Hydroxykynurenamine Decarboxy-Lyase (5HXKYNDCL), EC 4.1.1.28
   5-hydroxykynurenine + H+ → 5-Hydroxykynurenamine + CO2  (cytosol)
   Genes: g.23376.CDS.6453

3. Acetyl Coenzyme A C-Acetyltransferase (ACACT1r), EC 2.3.1.9
   2 Acetyl-CoA ⇌ Acetoacetyl-CoA + CoA  (cytosol)
   Genes: (g.23376.CDS.6466 or g.23376.CDS.5949 or g.23376.CDS.8782 or g.23376.CDS.8575 or g.23376.CDS.7303 or g.23376.CDS.1627 or g.23376.CDS.3550 or g.23376.CDS.1108) or (g.23376.CDS.4104 or g.23376.CDS.3550 or g.23376.CDS.5673 or g.23376.CDS.411 or g.23376.CDS.1108 or g.23376.CDS.8575 or g.23376.CDS.8782 or g.23376.CDS.7303)

4. anthranilate synthase (ANS), EC 4.1.3.27
   chorismate + L-glutamine → anthranilate + L-glutamate + H+ + Pyruvate  (cytosol)
   Genes: 1037409.3.7401_1_2.peg or 1037409.3.7401_1_2.peg

5. anthranilate phosphoribosyltransferase (ANPRT), EC 2.4.2.18
   anthranilate + 5-Phospho-alpha-D-ribose 1-diphosphate → Diphosphate + N-(5-Phospho-D-ribosyl)anthranilate  (cytosol)
   Genes: 1037409.3.4934_5.peg or 1037409.3.7849_5.peg

6. phosphoribosylanthranilate isomerase (PRAI), EC 5.3.1.24
   N-(5-Phospho-D-ribosyl)anthranilate ⇌ 1-(2-Carboxyphenylamino)-1-deoxy-D-ribulose 5-phosphate  (cytosol)
   Genes: 1037409.3.753_6.peg

7. indole-3-glycerol-phosphate synthase (IGPS), EC 4.1.1.48
   1-(2-Carboxyphenylamino)-1-deoxy-D-ribulose 5-phosphate + H+ → C-(3-Indolyl)-glycerol 3-phosphate + CO2 + H2O  (cytosol)
   Genes: 1037409.3.3331_9.peg or 1037409.3.4933_9.peg

8. tryptophan synthase (indoleglycerol phosphate) (TRPS1), EC 4.2.1.20
   C-(3-Indolyl)-glycerol 3-phosphate + L-serine → Glyceraldehyde 3-phosphate + H2O + L-tryptophan  (cytosol)
   Genes: 1037409.3.754_11.peg or 1037409.3.755_10.peg

9. L-Tryptophan Decarboxy-Lyase (LTDCL), EC 4.1.1.28
   H+ + L-tryptophan → CO2 + Tryptamine  (cytosol)
   Genes: g.23376.CDS.6453

10. L-Tryptophan:Oxygen 2, 3-Oxidoreductase (Decyclizing) (TRPO2), EC 1.13.11.11, 1.13.11.52
   O2 + L-tryptophan → N-formyl-L-kynurenine  (cytosol)
   Genes: g.23376.CDS.5761 or g.23376.CDS.5761

11. tryptophan synthase (indoleglycerol phosphate) (TRPS3), EC 4.1.2.8, 4.2.1.20
   C-(3-Indolyl)-glycerol 3-phosphate → Glyceraldehyde 3-phosphate + Indole  (cytosol)
   Genes: 1037409.3.peg.754 or 1037409.3.peg.755

12. tryptophan synthase (indole) (TRPS2), EC 4.2.1.122, 4.2.1.20
   Indole + L-serine → H2O + L-tryptophan  (cytosol)
   Genes: 1037409.3.peg.754 or 1037409.3.peg.755

13. anthranilate synthase 2 (ANS2), EC 4.1.3.27
   chorismate + Ammonium → anthranilate + H2O + H+ + Pyruvate  (cytosol)
   Genes: 1037409.3.peg.7401

14. 3-Hydroxy-L-Kynurenine Hydrolase (HKYNH), EC 3.7.1.3
   H2O + 3-hydroxy-L-kynurenine → 3-hydroxyanthranilate + L-alanine  (cytosol)
   Genes: g.23376.CDS.4945

Genes: g.23376.CDS.6453, g.23376.CDS.6466, g.23376.CDS.5949, g.23376.CDS.8782, g.23376.CDS.8575, g.23376.CDS.7303, g.23376.CDS.1627, g.23376.CDS.3550, g.23376.CDS.1108, g.23376.CDS.4104, g.23376.CDS.5673, g.23376.CDS.411, 1037409.3.4934_5.peg, 1037409.3.7849_5.peg, 1037409.3.7401_1_2.peg, 1037409.3.peg.7401, g.23376.CDS.4945, 1037409.3.3331_9.peg, 1037409.3.4933_9.peg, 1037409.3.753_6.peg, g.23376.CDS.5761, 1037409.3.754_11.peg, 1037409.3.755_10.peg, 1037409.3.peg.754, 1037409.3.peg.755